One subsystem of filtered-Reactions.tbl (DriesClose/Validation-PaRMMoSaHN), a genome-scale metabolic model of an organism or community that the file does not name: 3 reactions and 2 genes.

- HCN + Cysteine ⇌ H+ + H2S + L-3-Cyanoalanine in the cytosol. Cysteine hydrogen-sulfide-lyase (adding HCN) (EC 4.4.1.9), encoded by NOEMGP_05160 or NOEMGP_13155. KEGG R02846, R03524; MetaNetX MNXR107771.
- L-Cysteine + HCN → H+ + H2S + L-3-Cyanoalanine in the cytosol. L-cysteine hydrogen-sulfide-lyase (adding HCN) (EC 4.4.1.9), encoded by NOEMGP_05160 or NOEMGP_13155. KEGG R02846, R03524; MetaNetX MNXR107771.
- HCN + D-Cysteine → H+ + H2S + L-3-Cyanoalanine in the cytosol. Cysteine hydrogen-sulfide-lyase (adding HCN) (EC 4.4.1.9), encoded by NOEMGP_05160 or NOEMGP_13155.

Subsystem: cyanide degradation